One subsystem of KBase model GCF_000024065.1, a genome-scale metabolic model of Jonesia denitrificans DSM 20603: 72 reactions and 11 genes.
The model file names no subsystems; reactions are grouped by the subsystem or pathway that their identifiers have in BiGG, VMH, KEGG or MetaCyc, so a group may be only a fragment of its pathway.

1. Lysophospholipase L1 (2-acylglycerophosphoethanolamine, n-C16:1) (periplasm), EC 3.1.1.5
   H2O + 1-Acyl-sn-glycero-3-phosphoethanolamine hexadec-9-enoyl <-> H+ + Glycerophosphoethanolamine + hexadecenoate  (cytosol)
   Genes: JDEN_RS10635 and JDEN_RS12205 and JDEN_RS02845

2. Lysophospholipase L2 (2-acylglycerophosphoethanolamine, n-C12:0), EC 3.1.1.5
   H2O + 2-Acyl-sn-glycero-3-phosphoethanolamine dodecanoyl <-> H+ + Glycerophosphoethanolamine + ddca  (cytosol)
   Genes: JDEN_RS10635 and JDEN_RS12205 and JDEN_RS02845

3. Lysophospholipase L1 (2-acylglycerophosphoethanolamine, n-C18:1) (periplasm), EC 3.1.1.5
   H2O + L-2-Lysophosphatidylethanolamine <-> H+ + Glycerophosphoethanolamine + octadecenoate  (cytosol)
   Genes: JDEN_RS10635 and JDEN_RS12205 and JDEN_RS02845

4. Lysophospholipase L2 (2-acylglycerophosphoethanolamine, n-C16:0), EC 3.1.1.5
   H2O + 2-Acyl-sn-glycero-3-phosphoethanolamine (n-C16:0) <-> H+ + Palmitate + Glycerophosphoethanolamine  (cytosol)
   Genes: JDEN_RS10635 and JDEN_RS12205 and JDEN_RS02845

5. Lysophospholipase L1 (2-acylglycerophosphotidate, n-C16:0) (periplasm), EC 3.1.1.5
   H2O + 1-hexadecanoyl-sn-glycerol 3-phosphate <-> 2 H+ + Glycerol-3-phosphate + Palmitate  (cytosol)
   Genes: JDEN_RS10635 and JDEN_RS12205 and JDEN_RS02845

6. Lysophospholipase L2 (2-acylglycerophosphotidate, n-C12:0), EC 3.1.1.5
   H2O + 2-dodecanoyl-sn-glycerol 3-phosphate <-> 2 H+ + Glycerol-3-phosphate + ddca  (cytosol)
   Genes: JDEN_RS10635 and JDEN_RS12205 and JDEN_RS02845

7. Lysophospholipase L1 (2-acylglycerophosphotidate, n-C12:0) (periplasm), EC 3.1.1.5
   H2O + 1-dodecanoyl-sn-glycerol 3-phosphate <-> H+ + Glycerol-3-phosphate + ddca  (cytosol)
   Genes: JDEN_RS10635 and JDEN_RS12205 and JDEN_RS02845

8. Lysophospholipase L2 (2-acylglycerophosphotidate, n-C18:1), EC 3.1.1.5
   H2O + 2-octadec-11-enoyl-sn-glycerol 3-phosphate <-> 2 H+ + Glycerol-3-phosphate + octadecenoate  (cytosol)
   Genes: JDEN_RS10635 and JDEN_RS12205 and JDEN_RS02845

9. Lysophospholipase L1 (2-acylglycerophosphotidate, n-C18:1) (periplasm), EC 3.1.1.5
   H2O + 1-octadec-11-enoyl-sn-glycerol 3-phosphate <-> 2 H+ + Glycerol-3-phosphate + octadecenoate  (cytosol)
   Genes: JDEN_RS10635 and JDEN_RS12205 and JDEN_RS02845

10. sn-Glycerol-3-phosphate:NADP+ 2-oxidoreductase, EC 1.1.1.94
   NADP + Glycerol-3-phosphate <-> NADPH + H+ + Glycerone-phosphate  (cytosol)
   Genes: JDEN_RS08460

11. sn-Glycerol-3-phosphate:NAD+ 2-oxidoreductase, EC 1.1.1.8, 1.1.1.94
   NAD + Glycerol-3-phosphate <-> NADH + H+ + Glycerone-phosphate  (cytosol)
   Genes: JDEN_RS08460

12. Phosphatidylglycerol synthase (n-C16:0), EC 2.7.8.5
   Glycerol-3-phosphate + CDP-1,2-dihexadecanoylglycerol <-> CMP + Phosphatidylglycerophosphate dihexadecanoyl  (cytosol)
   Genes: JDEN_RS06925 and JDEN_RS06580 and JDEN_RS05190

13. Phosphatidylglycerol synthase (n-C18:1), EC 2.7.8.5
   Glycerol-3-phosphate + CDP-1,2-dioctadec-11-enoylglycerol <-> CMP + Phosphatidylglycerophosphate dioctadec-11-enoyl  (cytosol)
   Genes: JDEN_RS06925 and JDEN_RS06580 and JDEN_RS05190

14. Lysophospholipase L2 (2-acylglycerophosphotidate, n-C18:0), EC 3.1.1.5
   H2O + 2-octadecanoyl-sn-glycerol 3-phosphate <-> 2 H+ + Glycerol-3-phosphate + ocdca  (cytosol)
   Genes: JDEN_RS10635 and JDEN_RS12205 and JDEN_RS02845

15. Lysophospholipase L1 (2-acylglycerophosphotidate, n-C18:0) (periplasm), EC 3.1.1.5
   H2O + 1-octadecanoyl-sn-glycerol 3-phosphate <-> H+ + Glycerol-3-phosphate + ocdca  (cytosol)
   Genes: JDEN_RS10635 and JDEN_RS12205 and JDEN_RS02845

16. Lysophospholipase L2 (2-acylglycerophosphotidate, n-C16:1), EC 3.1.1.5
   H2O + 2-hexadec-9-enoyl-sn-glycerol 3-phosphate <-> 2 H+ + Glycerol-3-phosphate + hexadecenoate  (cytosol)
   Genes: JDEN_RS10635 and JDEN_RS12205 and JDEN_RS02845

17. Phosphatidylglycerol synthase (n-C18:0), EC 2.7.8.5
   Glycerol-3-phosphate + CDP-1,2-dioctadecanoylglycerol <-> CMP + Phosphatidylglycerophosphate dioctadecanoyl  (cytosol)
   Genes: JDEN_RS06925 and JDEN_RS06580 and JDEN_RS05190

18. phosphatidylglycerol phosphate phosphatase (n-C18:0), EC 3.1.3.27
   H2O + Phosphatidylglycerophosphate dioctadecanoyl -> Phosphate + H+ + Phosphatidylglycerol dioctadecanoyl  (cytosol)

19. Lysophospholipase L2 (2-acylglycerophosphotidate, n-C16:0), EC 3.1.1.5
   H2O + 2-hexadecanoyl-sn-glycerol 3-phosphate <-> 2 H+ + Glycerol-3-phosphate + Palmitate  (cytosol)
   Genes: JDEN_RS10635 and JDEN_RS12205 and JDEN_RS02845

20. Phosphatidylglycerol synthase (n-C14:1), EC 2.7.8.5
   Glycerol-3-phosphate + CDP-1,2-ditetradec-7-enoylglycerol <-> CMP + Phosphatidylglycerophosphate ditetradec-7-enoyl  (cytosol)
   Genes: JDEN_RS06925 and JDEN_RS06580 and JDEN_RS05190

21. sn-Glycero-3-phosphoethanolamine glycerophosphohydrolase, EC 3.1.4.2, 3.1.4.46
   H2O + Glycerophosphoethanolamine <-> H+ + Glycerol-3-phosphate + Aminoethanol  (cytosol)
   Genes: JDEN_RS11265

22. Lysophospholipase L2 (2-acylglycerophosphotidate, n-C14:0), EC 3.1.1.5
   H2O + 2-tetradecanoyl-sn-glycerol 3-phosphate <-> 2 H+ + Glycerol-3-phosphate + Myristic acid  (cytosol)
   Genes: JDEN_RS10635 and JDEN_RS12205 and JDEN_RS02845

23. Phosphatidylglycerol synthase (n-C14:0), EC 2.7.8.5
   Glycerol-3-phosphate + CDP-1,2-ditetradecanoylglycerol <-> CMP + Phosphatidylglycerophosphate ditetradecanoyl  (cytosol)
   Genes: JDEN_RS06925 and JDEN_RS06580 and JDEN_RS05190

24. Lysophospholipase L1 (2-acylglycerophosphotidate, n-C16:1) (periplasm), EC 3.1.1.5
   H2O + 1-hexadec-9-enoyl-sn-glycerol 3-phosphate <-> 2 H+ + Glycerol-3-phosphate + hexadecenoate  (cytosol)
   Genes: JDEN_RS10635 and JDEN_RS12205 and JDEN_RS02845

25. Lysophospholipase L1 (2-acylglycerophosphotidate, n-C14:0) (periplasm), EC 3.1.1.5
   H2O + 1-tetradecanoyl-sn-glycerol 3-phosphate <-> H+ + Glycerol-3-phosphate + Myristic acid  (cytosol)
   Genes: JDEN_RS10635 and JDEN_RS12205 and JDEN_RS02845

26. Phosphatidylglycerol synthase (n-C12:0), EC 2.7.8.5
   Glycerol-3-phosphate + CDP-1,2-didodecanoylglycerol <-> CMP + Phosphatidylglycerophosphate didodecanoyl  (cytosol)
   Genes: JDEN_RS06925 and JDEN_RS06580 and JDEN_RS05190

27. Phosphatidylglycerol synthase (n-C16:1), EC 2.7.8.5
   Glycerol-3-phosphate + CDP-1,2-dihexadec-9-enoylglycerol <-> CMP + Phosphatidylglycerophosphate dihexadec-9-enoyl  (cytosol)
   Genes: JDEN_RS06925 and JDEN_RS06580 and JDEN_RS05190

28. Lysophospholipase L2 (2-acylglycerophosphoethanolamine, n-C14:0), EC 3.1.1.5
   H2O + 2-Acyl-sn-glycero-3-phosphoethanolamine tetradecanoyl <-> H+ + Glycerophosphoethanolamine + Myristic acid  (cytosol)
   Genes: JDEN_RS10635 and JDEN_RS12205 and JDEN_RS02845

29. Lysophospholipase L2 (2-acylglycerophosphoethanolamine, n-C18:1), EC 3.1.1.5
   H2O + 2-Acyl-sn-glycero-3-phosphoethanolamine octadec-11-enoyl <-> H+ + Glycerophosphoethanolamine + octadecenoate  (cytosol)
   Genes: JDEN_RS10635 and JDEN_RS12205 and JDEN_RS02845

30. Lysophospholipase L2 (2-acylglycerophosphoethanolamine, n-C18:0), EC 3.1.1.5
   H2O + 2-Acyl-sn-glycero-3-phosphoethanolamine (n-C18:0) <-> H+ + Glycerophosphoethanolamine + ocdca  (cytosol)
   Genes: JDEN_RS10635 and JDEN_RS12205 and JDEN_RS02845

31. Lysophospholipase L1 (2-acylglycerophosphoethanolamine, n-C14:0) (periplasm), EC 3.1.1.5
   H2O + 1-Acyl-sn-glycero-3-phosphoethanolamine tetradecanoyl <-> H+ + Glycerophosphoethanolamine + Myristic acid  (cytosol)
   Genes: JDEN_RS10635 and JDEN_RS12205 and JDEN_RS02845

32. Lysophospholipase L1 (2-acylglycerophosphoethanolamine, n-C12:0) (periplasm), EC 3.1.1.5
   H2O + 1-Acyl-sn-glycero-3-phosphoethanolamine dodecanoyl <-> H+ + Glycerophosphoethanolamine + ddca  (cytosol)
   Genes: JDEN_RS10635 and JDEN_RS12205 and JDEN_RS02845

33. Lysophospholipase L1 (2-acylglycerophosphoethanolamine, n-C16:0) (periplasm), EC 3.1.1.5
   H2O + 1-Acyl-sn-glycero-3-phosphoethanolamine hexadecanoyl <-> H+ + Palmitate + Glycerophosphoethanolamine  (cytosol)
   Genes: JDEN_RS10635 and JDEN_RS12205 and JDEN_RS02845

34. Lysophospholipase L1 (2-acylglycerophosphoglycerol, n-C16:0) (periplasm), EC 3.1.1.5
   H2O + 1-Acyl-sn-glycero-3-phosphoglycerol hexadecanoyl <-> H+ + Palmitate + Glycerophosphoglycerol  (cytosol)
   Genes: JDEN_RS10635 and JDEN_RS12205 and JDEN_RS02845

35. Lysophospholipase L2 (2-acylglycerophosphoglycerol, n-C16:0), EC 3.1.1.5
   H2O + 2-Acyl-sn-glycero-3-phosphoglycerol hexadecanoyl <-> H+ + Palmitate + Glycerophosphoglycerol  (cytosol)
   Genes: JDEN_RS10635 and JDEN_RS12205 and JDEN_RS02845

36. Glycerophosphodiester phosphodiesterase (Glycerophosphoglycerol), EC 3.1.4.46
   H2O + Glycerophosphoglycerol -> H+ + Glycerol-3-phosphate + Glycerol  (cytosol)
   Genes: JDEN_RS11265

37. Lysophospholipase L1 (2-acylglycerophosphoglycerol, n-C16:1) (periplasm), EC 3.1.1.5
   H2O + 1-Acyl-sn-glycero-3-phosphoglycerol hexadec-9-enoyl <-> H+ + Glycerophosphoglycerol + hexadecenoate  (cytosol)
   Genes: JDEN_RS10635 and JDEN_RS12205 and JDEN_RS02845

38. Lysophospholipase L2 (2-acylglycerophosphoglycerol, n-C12:0), EC 3.1.1.5
   H2O + 2-Acyl-sn-glycero-3-phosphoglycerol dodecanoyl <-> H+ + ddca + Glycerophosphoglycerol  (cytosol)
   Genes: JDEN_RS10635 and JDEN_RS12205 and JDEN_RS02845

39. Lysophospholipase L1 (2-acylglycerophosphoglycerol, n-C12:0) (periplasm), EC 3.1.1.5
   H2O + 1-Acyl-sn-glycero-3-phosphoglycerol dodecanoyl <-> H+ + ddca + Glycerophosphoglycerol  (cytosol)
   Genes: JDEN_RS10635 and JDEN_RS12205 and JDEN_RS02845

40. Lysophospholipase L1 (2-acylglycerophosphoglycerol, n-C18:0) (periplasm), EC 3.1.1.5
   H2O + 1-Acyl-sn-glycero-3-phosphoglycerol octadecanoyl <-> H+ + ocdca + Glycerophosphoglycerol  (cytosol)
   Genes: JDEN_RS10635 and JDEN_RS12205 and JDEN_RS02845

41. Lysophospholipase L2 (2-acylglycerophosphoglycerol, n-C18:0), EC 3.1.1.5
   H2O + 2-Acyl-sn-glycero-3-phosphoglycerol octadecanoyl <-> H+ + ocdca + Glycerophosphoglycerol  (cytosol)
   Genes: JDEN_RS10635 and JDEN_RS12205 and JDEN_RS02845

42. Phospholipase A2 (phosphatidylethanolamine, n-C18:0) (periplasm), EC 3.1.1.4
   3 H+ + ocdca + L-2-Lysophosphatidylethanolamine -> H2O + phosphatidylethanolamine dioctadecanoyl  (cytosol)

43. Lysophospholipase L1 (2-acylglycerophosphoglycerol, n-C14:1) (periplasm), EC 3.1.1.5
   H2O + 1-Acyl-sn-glycero-3-phosphoglycerol tetradec-7-enoyl <-> H+ + Glycerophosphoglycerol + tetradecenoate  (cytosol)
   Genes: JDEN_RS10635 and JDEN_RS12205 and JDEN_RS02845

44. Lysophospholipase L2 (2-acylglycerophosphoglycerol, n-C14:0), EC 3.1.1.5
   H2O + 2-Acyl-sn-glycero-3-phosphoglycerol tetradecanoyl <-> H+ + Glycerophosphoglycerol + Myristic acid  (cytosol)
   Genes: JDEN_RS10635 and JDEN_RS12205 and JDEN_RS02845

45. Lysophospholipase L2 (2-acylglycerophosphoglycerol, n-C18:1), EC 3.1.1.5
   H2O + 2-Acyl-sn-glycero-3-phosphoglycerol octadec-11-enoyl <-> H+ + Glycerophosphoglycerol + octadecenoate  (cytosol)
   Genes: JDEN_RS10635 and JDEN_RS12205 and JDEN_RS02845

46. Lysophospholipase L1 (2-acylglycerophosphoglycerol, n-C14:0) (periplasm), EC 3.1.1.5
   H2O + 1-Acyl-sn-glycero-3-phosphoglycerol tetradecanoyl <-> H+ + Glycerophosphoglycerol + Myristic acid  (cytosol)
   Genes: JDEN_RS10635 and JDEN_RS12205 and JDEN_RS02845

47. Lysophospholipase L1 (2-acylglycerophosphoglycerol, n-C18:1) (periplasm), EC 3.1.1.5
   H2O + 1-Acyl-sn-glycero-3-phosphoglycerol octadec-11-enoyl <-> H+ + Glycerophosphoglycerol + octadecenoate  (cytosol)
   Genes: JDEN_RS10635 and JDEN_RS12205 and JDEN_RS02845

48. Lysophospholipase L2 (2-acylglycerophosphoglycerol, n-C16:1), EC 3.1.1.5
   H2O + 2-Acyl-sn-glycero-3-phosphoglycerol hexadec-9-enoyl <-> H+ + Glycerophosphoglycerol + hexadecenoate  (cytosol)
   Genes: JDEN_RS10635 and JDEN_RS12205 and JDEN_RS02845

49. Lysophospholipase L2 (2-acylglycerophosphoethanolamine, n-C16:1), EC 3.1.1.5
   H2O + 2-Acyl-sn-glycero-3-phosphoethanolamine hexadec-9-enoyl <-> H+ + Glycerophosphoethanolamine + hexadecenoate  (cytosol)
   Genes: JDEN_RS10635 and JDEN_RS12205 and JDEN_RS02845

50. Lysophospholipase L1 (2-acylglycerophosphoethanolamine, n-C14:1) (periplasm), EC 3.1.1.5
   H2O + 1-Acyl-sn-glycero-3-phosphoethanolamine tetradec-7-enoyl <-> H+ + Glycerophosphoethanolamine + tetradecenoate  (cytosol)
   Genes: JDEN_RS10635 and JDEN_RS12205 and JDEN_RS02845

51. 1-tetradecanoyl-sn-glycerol 3-phosphate O-acyltransferase (n-C14:0), EC 2.3.1.51
   H+ + Myristoyl-ACP + 1-tetradecanoyl-sn-glycerol 3-phosphate -> ACP + 1,2-ditetradecanoyl-sn-glycerol 3-phosphate  (cytosol)
   Genes: JDEN_RS08465 and JDEN_RS07250

52. CDP-diacylglycerol synthetase (n-C14:0), EC 2.7.7.41
   CTP + 1,2-ditetradecanoyl-sn-glycerol 3-phosphate <-> PPi + H+ + CDP-1,2-ditetradecanoylglycerol  (cytosol)
   Genes: JDEN_RS05050

53. 1-tetradecanoyl-sn-glycerol 3-phosphate O-acyltransferase (n-C12:0), EC 2.3.1.51
   H+ + Dodecanoyl-ACP + 1-dodecanoyl-sn-glycerol 3-phosphate -> ACP + 1,2-didodecanoyl-sn-glycerol 3-phosphate  (cytosol)
   Genes: JDEN_RS08465 and JDEN_RS07250

54. CDP-diacylglycerol synthetase (n-C12:0), EC 2.7.7.41
   CTP + 1,2-didodecanoyl-sn-glycerol 3-phosphate <-> PPi + H+ + CDP-1,2-didodecanoylglycerol  (cytosol)
   Genes: JDEN_RS05050

55. sn-Glycero-3-phosphocholine glycerophosphohydrolase, EC 3.1.4.2, 3.1.4.46
   H2O + Glycerophosphocholine -> H+ + Glycerol-3-phosphate + Choline  (cytosol)
   Genes: JDEN_RS11265

56. 1-hexadecanoyl-sn-glycerol 3-phosphate O-acyltransferase (n-C16:0), EC 2.3.1.51
   H+ + Palmitoyl-ACP + 1-hexadecanoyl-sn-glycerol 3-phosphate -> ACP + 1,2-dihexadecanoyl-sn-glycerol 3-phosphate  (cytosol)
   Genes: JDEN_RS08465 and JDEN_RS07250

57. CDP-diacylglycerol synthetase (n-C16:0), EC 2.7.7.41
   CTP + 1,2-dihexadecanoyl-sn-glycerol 3-phosphate <-> PPi + H+ + CDP-1,2-dihexadecanoylglycerol  (cytosol)
   Genes: JDEN_RS05050

58. Lysophospholipase L1 (2-acylglycerophosphotidate, n-C14:1) (periplasm), EC 3.1.1.5
   H2O + 1-tetradec-7-enoyl-sn-glycerol 3-phosphate -> 2 H+ + Glycerol-3-phosphate + tetradecenoate  (cytosol)
   Genes: JDEN_RS10635 and JDEN_RS12205 and JDEN_RS02845

59. 1-tetradec-7-enoyl-sn-glycerol 3-phosphate O-acyltransferase (n-C14:1), EC 2.3.1.51
   H+ + Tetradecenoyl-ACP + 1-tetradec-7-enoyl-sn-glycerol 3-phosphate -> ACP + 1,2-ditetradec-7-enoyl-sn-glycerol 3-phosphate  (cytosol)
   Genes: JDEN_RS08465 and JDEN_RS07250

60. CDP-diacylglycerol synthetase (n-C14:1), EC 2.7.7.41
   CTP + 1,2-ditetradec-7-enoyl-sn-glycerol 3-phosphate <-> PPi + H+ + CDP-1,2-ditetradec-7-enoylglycerol  (cytosol)
   Genes: JDEN_RS05050

61. Lysophospholipase L2 (2-acylglycerophosphoglycerol, n-C14:1), EC 3.1.1.5
   H2O + 2-Acyl-sn-glycero-3-phosphoglycerol tetradec-7-enoyl -> H+ + Glycerophosphoglycerol + tetradecenoate  (cytosol)
   Genes: JDEN_RS10635 and JDEN_RS12205 and JDEN_RS02845

62. 1-octadec-7-enoyl-sn-glycerol 3-phosphate O-acyltransferase (n-C18:1), EC 2.3.1.51
   H+ + Octadecenoyl-ACP + 1-octadec-11-enoyl-sn-glycerol 3-phosphate -> ACP + 1,2-dioctadec-11-enoyl-sn-glycerol 3-phosphate  (cytosol)
   Genes: JDEN_RS08465 and JDEN_RS07250

63. CDP-diacylglycerol synthetase (n-C18:1), EC 2.7.7.41
   CTP + 1,2-dioctadec-11-enoyl-sn-glycerol 3-phosphate <-> PPi + H+ + CDP-1,2-dioctadec-11-enoylglycerol  (cytosol)
   Genes: JDEN_RS05050

64. Lysophospholipase L2 (2-acylglycerophosphoethanolamine, n-C14:1), EC 3.1.1.5
   H2O + 2-Acyl-sn-glycero-3-phosphoethanolamine tetradec-7-enoyl -> H+ + Glycerophosphoethanolamine + tetradecenoate  (cytosol)
   Genes: JDEN_RS10635 and JDEN_RS12205 and JDEN_RS02845

65. 1-octadecanoyl-sn-glycerol 3-phosphate O-acyltransferase (n-C18:0), EC 2.3.1.51
   2 H+ + Octadecanoyl-ACP + 1-octadecanoyl-sn-glycerol 3-phosphate -> ACP + 1,2-dioctadecanoyl-sn-glycerol 3-phosphate  (cytosol)
   Genes: JDEN_RS08465 and JDEN_RS07250

66. CDP-diacylglycerol synthetase (n-C18:0), EC 2.7.7.41
   CTP + 1,2-dioctadecanoyl-sn-glycerol 3-phosphate <-> PPi + H+ + CDP-1,2-dioctadecanoylglycerol  (cytosol)
   Genes: JDEN_RS05050

67. Phosphatidylserine syntase (n-C18:0), EC 2.7.8.8
   L-Serine + CDP-1,2-dioctadecanoylglycerol -> CMP + 2 H+ + phosphatidylserine dioctadecanoyl  (cytosol)

68. Phosphatidylserine decarboxylase (n-C18:0), EC 4.1.1.65
   2 H+ + phosphatidylserine dioctadecanoyl -> CO2 + phosphatidylethanolamine dioctadecanoyl  (cytosol)

69. 1-hexadec-7-enoyl-sn-glycerol 3-phosphate O-acyltransferase (n-C16:1), EC 2.3.1.51
   H+ + Hexadecenoyl-ACP + 1-hexadec-9-enoyl-sn-glycerol 3-phosphate -> ACP + 1,2-dihexadec-9-enoyl-sn-glycerol 3-phosphate  (cytosol)
   Genes: JDEN_RS08465 and JDEN_RS07250

70. CDP-diacylglycerol synthetase (n-C16:1), EC 2.7.7.41
   CTP + 1,2-dihexadec-9-enoyl-sn-glycerol 3-phosphate <-> PPi + H+ + CDP-1,2-dihexadec-9-enoylglycerol  (cytosol)
   Genes: JDEN_RS05050

71. Lysophospholipase L1 (2-acylglycerophosphoethanolamine, n-C18:0) (periplasm), EC 3.1.1.5
   H2O + H+ + L-2-Lysophosphatidylethanolamine -> Glycerophosphoethanolamine + ocdca  (cytosol)
   Genes: JDEN_RS10635 and JDEN_RS12205 and JDEN_RS02845

72. Lysophospholipase L2 (2-acylglycerophosphotidate, n-C14:1), EC 3.1.1.5
   H2O + 2-tetradec-7-enoyl-sn-glycerol 3-phosphate -> 2 H+ + Glycerol-3-phosphate + tetradecenoate  (cytosol)
   Genes: JDEN_RS10635 and JDEN_RS12205 and JDEN_RS02845

Subsystem: Glycerophospholipid metabolism